bc1003 (lanl/metconsin): Transport
Organism: an organism or community that the file does not name
29 reactions and 2 genes.
The model file names no subsystems; reactions are grouped by the subsystem or pathway that their identifiers have in BiGG, VMH, KEGG or MetaCyc, so a group may be only a fragment of its pathway.

1. nitrite transport in via proton symport, reversible (rxn05625_c0)
   H+ [extracellular space] + Nitrite [extracellular space] <=> H+ [cytosol] + Nitrite [cytosol]
   Genes: JLEPOKFL_00811
   MetaNetX MNXR101984

2. nitrate transport in via proton symport (rxn05627_c0)
   H+ [extracellular space] + Nitrate [extracellular space] => H+ [cytosol] + Nitrate [cytosol]
   Genes: JLEPOKFL_00811
   MetaNetX MNXR101993

3. D-glucose transport via PEP:Pyr PTS (rxn05226_c0)
   D-Glucose [extracellular space] + Phosphoenolpyruvate [cytosol] => Pyruvate [cytosol] + D-glucose-6-phosphate [cytosol]
   MetaNetX MNXR100237

4. Mg2+-importing ATPase (rxn08924_c0), EC 3.6.3.2
   H2O [cytosol] + ATP [cytosol] + Mg [extracellular space] => ADP [cytosol] + Phosphate [cytosol] + H+ [cytosol] + Mg [cytosol]
   MetaNetX MNXR101505

5. Arsenate transporter (rxn05506_c0)
   Arsenate [cytosol] => Arsenate [extracellular space]
   Genes: JLEPOKFL_00323
   MetaNetX MNXR96076

6. Branched chain amino acid:H+ symporter (Leucine) (rxn05243_c0)
   L-Leucine [extracellular space] + H+ [extracellular space] <=> H+ [cytosol] + L-Leucine [cytosol]
   MetaNetX MNXR101055

7. L-valine transport in via proton symport (rxn05669_c0)
   L-Valine [extracellular space] + H+ [extracellular space] <=> L-Valine [cytosol] + H+ [cytosol]
   MetaNetX MNXR105188

8. Heme transport via ABC system (rxn05148_c0)
   Heme [extracellular space] + ATP [cytosol] + H2O [cytosol] <=> Phosphate [cytosol] + Heme [cytosol] + ADP [cytosol] + H+ [cytosol]
   MetaNetX MNXR142131

9. folate transport via proton simport (rxn05255_c0)
   Folate [extracellular space] + H+ [extracellular space] <=> Folate [cytosol] + H+ [cytosol]
   MetaNetX MNXR99612

10. Pyridoxal transport (rxn12666_c0)
   Pyridoxal [extracellular space] <=> Pyridoxal [cytosol]
   MetaNetX MNXR103370

11. riboflavin transport in via proton symport (rxn05645_c0)
   H+ [extracellular space] + Riboflavin [extracellular space] <=> Riboflavin [cytosol] + H+ [cytosol]
   MetaNetX MNXR104030

12. formate transport in via proton symport (rxn05559_c0)
   Formate [extracellular space] + H+ [extracellular space] => H+ [cytosol] + Formate [cytosol]
   MetaNetX MNXR99621

13. CMP transport in/out via proton symport (rxn05525_c0)
   H+ [extracellular space] + CMP [extracellular space] => CMP [cytosol] + H+ [cytosol]
   MetaNetX MNXR96805

14. 4-Hydroxybenzoate transport via proton symport (rxn12549_c0)
   4-Hydroxybenzoate [extracellular space] + H+ [extracellular space] => H+ [cytosol] + 4-Hydroxybenzoate [cytosol]
   MetaNetX MNXR105109

15. L-arabinose transport via ABC system (rxn10822_c0)
   ATP [cytosol] + D-Arabinose [extracellular space] + H2O [cytosol] => Phosphate [cytosol] + ADP [cytosol] + H+ [cytosol] + D-Arabinose [cytosol]
   MetaNetX MNXR95934

16. Tetradecanoate transport via proton symport (rxn10163_c0)
   Myristic acid [extracellular space] + H+ [extracellular space] => H+ [cytosol] + Myristic acid [cytosol]
   MetaNetX MNXR136192

17. CoA transporter (rxn10832_c0)
   CoA [extracellular space] => CoA [cytosol]
   MetaNetX MNXR96815

18. Dinucleoside transport (dGTP) (rxn12648_c0)
   dGTP [extracellular space] => dGTP [cytosol]
   MetaNetX MNXR97328

19. ZN2t4 (rxn05315_c0)
   K+ [cytosol] + H+ [cytosol] + Zn2+ [extracellular space] => Zn2+ [cytosol] + H+ [extracellular space] + K+ [extracellular space]
   MetaNetX MNXR105279

20. N-Acetyl-D-glucosamine transport via PEP:Pyr PTS (rxn05485_c0)
   N-Acetyl-D-glucosamine [extracellular space] + Phosphoenolpyruvate [cytosol] => Pyruvate [cytosol] + N-Acetyl-D-glucosamine 6-phosphate [cytosol]
   MetaNetX MNXR95253

21. Dinucleoside transport (dATP) (rxn12647_c0)
   dATP [extracellular space] => dATP [cytosol]
   MetaNetX MNXR97176

22. phosphate ABC transporter permease protein (rxn11268_c0)
   H+ [cytosol] + PPi [cytosol] => PPi [extracellular space] + H+ [extracellular space]
   MetaNetX MNXR136581

23. Copper transport via ABC system (rxn10481_c0)
   H2O [cytosol] + ATP [cytosol] + Cu2+ [extracellular space] => Cu2+ [cytosol] + H+ [cytosol] + ADP [cytosol] + Phosphate [cytosol]
   MetaNetX MNXR96952

24. UMP transport in via proton symport (rxn05665_c0)
   UMP [extracellular space] + H+ [extracellular space] => UMP [cytosol] + H+ [cytosol]
   MetaNetX MNXR105126

25. AMP transport in/out via proton symport (rxn05497_c0)
   AMP [extracellular space] + H+ [extracellular space] => H+ [cytosol] + AMP [cytosol]
   MetaNetX MNXR95831

26. manganese transport in via proton symport (rxn05618_c0), EC 2.A.55.-.-
   H+ [extracellular space] + Mn2+ [extracellular space] => H+ [cytosol] + Mn2+ [cytosol]
   MetaNetX MNXR101681

27. chorismate transport in/out via proton symport (rxn05519_c0)
   Chorismate [extracellular space] + H+ [extracellular space] => Chorismate [cytosol] + H+ [cytosol]
   MetaNetX MNXR96710

28. cytochrome-bd reductase (ubiquinol: 2 protons) (rxn14418_c0)
   Ubiquinol-8 [cytosol] + cytochrome-bd-ox [cytosol] => 2 H+ [extracellular space] + Ubiquinone-8 [cytosol] + cytochrome-bd-red [cytosol]
   MetaNetX MNXR137924

29. cytochrome-bd oxidase (2 protons translocated) (rxn14419_c0)
   0.5 O2 [cytosol] + cytochrome-bd-red [cytosol] + 4 H+ [cytosol] => cytochrome-bd-ox [cytosol] + H2O [cytosol] + 2 H+ [extracellular space]
   MetaNetX MNXR137925

Genes: JLEPOKFL_00811, JLEPOKFL_00323